Nostoc-punctiforme (paromita98/RECONSTRUCTION-OF-GENOME-SCALE-METABOLIC-MODEL): (-)-dehydrodiconiferyl alcohol degradation
Organism: Nostoc punctiforme
5 reactions and 5 genes.

1. Benzaldehyde:NAD+ oxidoreductase (rxn01032_c0), EC 1.2.1.28
   H2O + NAD + Benzaldehyde <=> 2 H+ + NADH + Benzoate  (cytosol)
   Genes: NC_010628_1_1438448_1439881 or NC_010628_1_5750450_5749086

2. Gentisate aldehyde:NAD+ oxidoreductase (rxn01918_c0), EC 1.2.1.29
   H2O + NAD + Gentisate aldehyde <=> 2 H+ + NADH + Gentisate  (cytosol)
   Genes: NC_010628_1_1438448_1439881

3. 4-Hydroxyphenylacetaldehyde:NAD+ oxidoreductase (rxn01943_c0), EC 1.2.1.53
   H2O + NAD + 4-Hydroxyphenylacetaldehyde <=> 2 H+ + NADH + 4-Hydroxyphenylacetate  (cytosol)
   Genes: NC_010628_1_1438391_1439881 or NC_010628_1_5750450_5749086

4. 3,4-Dihydroxyphenylacetaldehyde:NAD+ oxidoreductase (rxn02364_c0), EC 1.2.1.3, 1.1.1.70
   H2O + NAD + Protocatechuatealdehyde <=> 2 H+ + NADH + Homoprotocatechuate  (cytosol)
   Genes: NC_010628_1_1438448_1439881 or NC_010628_1_6551287_6552795 or NC_010628_1_981508_982773

5. p-cumic aldehyde:NAD+ oxidoreductase (rxn03550_c0), EC 1.2.1.29
   H2O + NAD + Cuminaldehyde <=> 2 H+ + NADH + p-Cumate  (cytosol)
   Genes: NC_010628_1_1438448_1439881